Pathway: One carbon pool by folate - Streptococcus thermophilus LMG 18311
KEGG pathway stl00670
Organism: Streptococcus thermophilus LMG 18311 (Prokaryotes > Bacteria > Bacilli > Streptococcus)
Genes are placed on KEGG's reference pathway by orthology. The organism may not use every step.
Class: Metabolism > Metabolism of cofactors and vitamins

C1-unit interconversion, prokaryotes (module M00140, complete in this genome)
1) Tetrahydrofolate <=> 5,10-Methylenetetrahydrofolate. 5,10-Methylenetetrahydrofolate + Glycine + H2O <=> Tetrahydrofolate + L-Serine (R00945, EC 2.1.2.1). Catalysed by glycine hydroxymethyltransferase: glyA (stu0755).
2) 5,10-Methylenetetrahydrofolate <=> 5,10-Methenyltetrahydrofolate. 5,10-Methylenetetrahydrofolate + NADP+ <=> 5,10-Methenyltetrahydrofolate + NADPH (R01220, EC 1.5.1.5). Catalysed by methylenetetrahydrofolate dehydrogenase (NADP+) / methenyltetrahydrofolate cyclohydrolase: folD (stu0611).
3) 5,10-Methenyltetrahydrofolate <=> 10-Formyltetrahydrofolate. 5,10-Methenyltetrahydrofolate + H2O <=> 10-Formyltetrahydrofolate + H+ (R01655, EC 3.5.4.9). Catalysed by methylenetetrahydrofolate dehydrogenase (NADP+) / methenyltetrahydrofolate cyclohydrolase: folD.
4) 10-Formyltetrahydrofolate <=> Tetrahydrofolate. Tetrahydrofolate + Formate + ATP <=> ADP + Orthophosphate + 10-Formyltetrahydrofolate (R00943, EC 6.3.4.3). Catalysed by formate--tetrahydrofolate ligase: fhs (stu0791).

Methionine degradation (module M00035, partly present)
1) L-Methionine => S-Adenosyl-L-methionine. Orthophosphate + Diphosphate + S-Adenosyl-L-methionine <=> ATP + L-Methionine + H2O (R00177, EC 2.5.1.6). Catalysed by S-adenosylmethionine synthetase: metK (stu1172).
2) S-Adenosyl-L-methionine => S-Adenosyl-L-homocysteine. Reaction R04858. No gene is listed for this step.
3) S-Adenosyl-L-homocysteine => L-Homocysteine. S-Adenosyl-L-homocysteine + H2O <=> Adenosine + L-Homocysteine (R00192, EC 3.13.2.1). Catalysed by adenosylhomocysteinase: stu0293.
4) L-Serine + L-Homocysteine => L-Cystathionine. Reaction R01290. No gene is listed for this step.

Further reactions
- 5,10-Methylenetetrahydrofolate <=> Dihydrofolate. dUMP + 5,10-Methylenetetrahydrofolate <=> Dihydrofolate + dTMP (R02101, EC 2.1.1.45). Catalysed by thymidylate synthase: thyA (stu0578).
- Dihydrofolate <=> Tetrahydrofolate. Tetrahydrofolate + NAD+ <=> Dihydrofolate + NADH + H+ (R00936, EC 1.5.1.3). Catalysed by dihydrofolate reductase: folA (stu0579).
- Dihydrofolate <=> Tetrahydrofolate. Tetrahydrofolate + NADP+ <=> Dihydrofolate + NADPH + H+ (R00939, EC 1.5.1.3). Catalysed by dihydrofolate reductase: folA.
- 5,10-Methylenetetrahydrofolate => 5-Methyltetrahydrofolate. 5-Methyltetrahydrofolate + NAD+ <=> 5,10-Methylenetetrahydrofolate + NADH + H+ (R07168, EC 1.5.1.54). Catalysed by methylenetetrahydrofolate reductase (NADH): metF (stu0786).
- Folinic acid => 5,10-Methenyltetrahydrofolate. ATP + Folinic acid + H+ <=> ADP + Orthophosphate + 5,10-Methenyltetrahydrofolate (R02301, EC 6.3.3.2). Catalysed by 5-formyltetrahydrofolate cyclo-ligase: stu1837.
- 5,10-Methenyltetrahydrofolate => Tetrahydrofolate. 5'-Phosphoribosylglycinamide + 5,10-Methenyltetrahydrofolate + H2O <=> 5'-Phosphoribosyl-N-formylglycinamide + Tetrahydrofolate (R04326, EC 2.1.2.2). Catalysed by phosphoribosylglycinamide formyltransferase 1: purN (stu0034).
- 10-Formyltetrahydrofolate <=> Tetrahydrofolate. 10-Formyltetrahydrofolate + 5'-Phosphoribosylglycinamide <=> Tetrahydrofolate + 5'-Phosphoribosyl-N-formylglycinamide (R04325, EC 2.1.2.2). Catalysed by phosphoribosylglycinamide formyltransferase 1: purN.
- 10-Formyltetrahydrofolate <=> Tetrahydrofolate. 10-Formyltetrahydrofolate + 1-(5'-Phosphoribosyl)-5-amino-4-imidazolecarboxamide <=> Tetrahydrofolate + 1-(5'-Phosphoribosyl)-5-formamido-4-imidazolecarboxamide (R04560, EC 2.1.2.3). Catalysed by phosphoribosylaminoimidazolecarboxamide formyltransferase / IMP cyclohydrolase: purH (stu0035).
- L-Homocysteine => L-Methionine. S-Methyl-L-methionine + L-Homocysteine <=> 2 L-Methionine (R11063, EC 2.1.1.10). Catalysed by homocysteine S-methyltransferase: mmuM (stu0584).
- Folate => Tetrahydrofolate. Tetrahydrofolate + 2 NAD+ <=> Folate + 2 NADH + 2 H+ (R00937, EC 1.5.1.3). Catalysed by dihydrofolate reductase: folA.
- Folate => Tetrahydrofolate. Tetrahydrofolate + 2 NADP+ <=> Folate + 2 NADPH + 2 H+ (R00940, EC 1.5.1.3). Catalysed by dihydrofolate reductase: folA.
- Folate <=> Dihydrofolate. Dihydrofolate + NAD+ <=> Folate + NADH + H+ (R02235, EC 1.5.1.3). Catalysed by dihydrofolate reductase: folA.
- Folate <=> Dihydrofolate. Dihydrofolate + NADP+ <=> Folate + NADPH + H+ (R02236, EC 1.5.1.3). Catalysed by dihydrofolate reductase: folA.

Other genes on the map
- acoL (stu1048): acetoin/pyruvate dehydrogenase complex, E3 component, dihydrolipoamide dehydrogenase [K00382; EC 1.8.1.4]

Modules complete in this genome
- C1-unit interconversion, prokaryotes (M00140)
